A KEGG organism pathway
Organism: Ectopseudomonas alcaliphila (Prokaryotes > Bacteria > other Gammaproteobacteria > Ectopseudomonas) (part 3 of 3)
Genes are placed on KEGG's reference pathway by orthology. The organism may not use every step.

Further reactions:
(R)-Lactate <=> Pyruvate. (R)-Lactate + NAD+ <=> Pyruvate + NADH + H+ (R00704, EC 1.1.1.28). Catalysed by D-lactate dehydrogenase (quinone): UYA_18945; D-lactate dehydrogenase: UYA_09020.
Ethanol <=> Acetaldehyde. Ethanol + NADP+ <=> Acetaldehyde + NADPH + H+ (R00746, EC 1.1.1.2). Catalysed by alcohol/geraniol dehydrogenase (NADP+): UYA_19590.
Ethanol <=> Acetaldehyde. Ethanol + NAD+ <=> Acetaldehyde + NADH + H+ (R00754, EC 1.1.1.1). Catalysed by S-(hydroxymethyl)glutathione dehydrogenase / alcohol dehydrogenase: UYA_16040; alcohol dehydrogenase, propanol-preferring: UYA_00530.
D-Fructose 1-phosphate <=> Glycerone phosphate. D-Fructose 1-phosphate <=> Glycerone phosphate + D-Glyceraldehyde (R02568, EC 4.1.2.13). Catalysed by fructose-bisphosphate aldolase, class II: UYA_02075.
alpha-D-Glucose <=> beta-D-Glucose (R01602, EC 5.1.3.3). Catalysed by aldose 1-epimerase: UYA_17385.
beta-D-Glucose <=> beta-D-Glucose 6-phosphate. ATP + beta-D-Glucose <=> ADP + beta-D-Glucose 6-phosphate (R01600, EC 2.7.1.2). Catalysed by glucokinase: UYA_16340.
alpha-D-Glucose <=> alpha-D-Glucose 6-phosphate. ATP + alpha-D-Glucose <=> ADP + alpha-D-Glucose 6-phosphate (R01786, EC 2.7.1.2). Catalysed by glucokinase: UYA_16340.
D-Glucose 1-phosphate <=> alpha-D-Glucose 6-phosphate (R00959, EC 5.4.2.2). Catalysed by phosphomannomutase / phosphoglucomutase: UYA_23475.
Butanal <=> Butanoyl-CoA. Butanal + CoA + NAD+ <=> Butanoyl-CoA + NADH + H+ (R01172, EC 1.2.1.10, 1.2.1.87). Catalysed by acetaldehyde dehydrogenase: UYA_06725, UYA_20150; acetaldehyde/propanal dehydrogenase: UYA_06975, UYA_07055.
Butanoyl-CoA <=> Crotonoyl-CoA. Butanoyl-CoA + FAD <=> FADH2 + Crotonoyl-CoA (R01175, EC 1.3.8.1). Catalysed by butyryl-CoA dehydrogenase: UYA_13520.
Pyridoxamine <=> Pyridoxal. Pyridoxamine + H2O + Oxygen <=> Pyridoxal + Ammonia + Hydrogen peroxide (R01710, EC 1.4.3.5). Catalysed by pyridoxamine 5'-phosphate oxidase: UYA_07530.
Pyridoxine <=> Pyridoxal. Pyridoxine + Oxygen <=> Pyridoxal + Hydrogen peroxide (R01711, EC 1.4.3.5). Catalysed by pyridoxamine 5'-phosphate oxidase: UYA_07530.
L-Homoserine <=> O-Phospho-L-homoserine. ATP + L-Homoserine <=> ADP + O-Phospho-L-homoserine (R01771, EC 2.7.1.39). Catalysed by phosphoserine / homoserine phosphotransferase: UYA_13015; homoserine kinase type II: UYA_00695.
O-Phospho-L-homoserine <=> L-Threonine. O-Phospho-L-homoserine + H2O <=> L-Threonine + Orthophosphate (R01466, EC 4.2.3.1). Catalysed by threonine synthase: UYA_17810.
L-Threonine <=> Glycine. L-Threonine <=> Glycine + Acetaldehyde (R00751, EC 4.1.2.48). Catalysed by threonine aldolase: UYA_08715, UYA_22020.
L-Homoserine <=> L-Aspartate 4-semialdehyde. L-Homoserine + NAD+ <=> L-Aspartate 4-semialdehyde + NADH + H+ (R01773, EC 1.1.1.3). Catalysed by homoserine dehydrogenase: UYA_13635, UYA_17815.
L-Homoserine <=> L-Aspartate 4-semialdehyde. L-Homoserine + NADP+ <=> L-Aspartate 4-semialdehyde + NADPH + H+ (R01775, EC 1.1.1.3). Catalysed by homoserine dehydrogenase: UYA_13635, UYA_17815.
L-Homoserine <=> O-Succinyl-L-homoserine. Succinyl-CoA + L-Homoserine <=> CoA + O-Succinyl-L-homoserine (R01777, EC 2.3.1.46). Catalysed by homoserine O-acetyltransferase/O-succinyltransferase: UYA_22160.
2,4-Diketo-3-deoxy-L-fuconate <=> (S)-Lactate. 2,4-Diketo-3-deoxy-L-fuconate + H2O <=> (S)-Lactate + Pyruvate (R10691, EC 3.7.1.26). Catalysed by 2,4-didehydro-3-deoxy-L-rhamnonate hydrolase: UYA_00940.
(4R,7R)-4-Isopropenyl-7-methyl-2-oxo-oxepanone <=> (3R)-6-Hydroxy-3-isopropenyl-heptanoate. (4R,7R)-4-Isopropenyl-7-methyl-2-oxo-oxepanone + H2O <=> (3R)-6-Hydroxy-3-isopropenyl-heptanoate (R06390, EC 3.1.1.83). Catalysed by epsilon-lactone hydrolase: UYA_14495.
epsilon-Caprolactone <=> 6-Hydroxyhexanoic acid. epsilon-Caprolactone + H2O <=> 6-Hydroxyhexanoic acid (R03751, EC 3.1.1.83). Catalysed by epsilon-lactone hydrolase: UYA_14495.
N-Succinyl-LL-2,6-diaminoheptanedioate <=> LL-2,6-Diaminoheptanedioate. N-Succinyl-LL-2,6-diaminoheptanedioate + H2O <=> Succinate + LL-2,6-Diaminoheptanedioate (R02734, EC 3.5.1.18). Catalysed by succinyl-diaminopimelate desuccinylase: UYA_16220.
LL-2,6-Diaminoheptanedioate <=> meso-2,6-Diaminoheptanedioate (R02735, EC 5.1.1.7). Catalysed by diaminopimelate epimerase: UYA_01220.
meso-2,6-Diaminoheptanedioate <=> L-Lysine. meso-2,6-Diaminoheptanedioate <=> L-Lysine + CO2 (R00451, EC 4.1.1.20). Catalysed by diaminopimelate decarboxylase: UYA_01225.
D-Fructose <=> D-Fructose 1-phosphate. Protein N(pi)-phospho-L-histidine + D-Fructose <=> Protein histidine + D-Fructose 1-phosphate (R03232, EC 2.7.1.202). Catalysed by fructose PTS system EIIBC or EIIC component: UYA_03860.
2-Carboxy-2,5-dihydro-5-oxofuran-2-acetate <=> 3-Carboxy-cis,cis-muconate (R03307, EC 5.5.1.2). Catalysed by 3-carboxy-cis,cis-muconate cycloisomerase: UYA_20350.
2-Carboxy-2,5-dihydro-5-oxofuran-2-acetate <=> 2-Oxo-2,3-dihydrofuran-5-acetate. 2-Carboxy-2,5-dihydro-5-oxofuran-2-acetate <=> 2-Oxo-2,3-dihydrofuran-5-acetate + CO2 (R03470, EC 4.1.1.44). Catalysed by 4-carboxymuconolactone decarboxylase: UYA_04155, UYA_20340.
Geraniol <=> Geranial. Geraniol + NADP+ <=> Geranial + NADPH + H+ (R03581, EC 1.1.1.183). Catalysed by alcohol/geraniol dehydrogenase (NADP+): UYA_19590.
Geranoyl-CoA <=> 3-(4-Methylpent-3-en-1-yl)pent-2-enedioyl-CoA. ATP + Geranoyl-CoA + HCO3- <=> ADP + Orthophosphate + 3-(4-Methylpent-3-en-1-yl)pent-2-enedioyl-CoA (R03494, EC 6.4.1.5). Catalysed by geranyl-CoA carboxylase alpha subunit: UYA_10245; geranyl-CoA carboxylase beta subunit: UYA_10260.
3-(4-Methylpent-3-en-1-yl)pent-2-enedioyl-CoA <=> 3-Hydroxy-3-(4-methylpent-3-en-1-yl)glutaryl-CoA. 3-Hydroxy-3-(4-methylpent-3-en-1-yl)glutaryl-CoA <=> 3-(4-Methylpent-3-en-1-yl)pent-2-enedioyl-CoA + H2O (R03493, EC 4.2.1.57). Catalysed by isohexenylglutaconyl-CoA hydratase: UYA_10250.
3-Hydroxy-3-(4-methylpent-3-en-1-yl)glutaryl-CoA <=> 7-Methyl-3-oxo-6-octenoyl-CoA. 3-Hydroxy-3-(4-methylpent-3-en-1-yl)glutaryl-CoA <=> 7-Methyl-3-oxo-6-octenoyl-CoA + Acetate (R08090, EC 4.1.3.4). Catalysed by hydroxymethylglutaryl-CoA lyase: UYA_13560, UYA_16435.
7-Methyl-3-oxo-6-octenoyl-CoA <=> 5-Methylhex-4-enoyl-CoA + Acetyl-CoA. 7-Methyl-3-oxo-6-octenoyl-CoA + CoA <=> 5-Methylhex-4-enoyl-CoA + Acetyl-CoA (R08091, EC 2.3.1.16). Catalysed by acetyl-CoA acyltransferase: fadA, UYA_17005.
(2E)-5-Methylhexa-2,4-dienoyl-CoA <=> 3-Hydroxy-5-methylhex-4-enoyl-CoA. (2E)-5-Methylhexa-2,4-dienoyl-CoA + H2O <=> 3-Hydroxy-5-methylhex-4-enoyl-CoA (R08093, EC 4.2.1.17). Catalysed by 3-hydroxyacyl-CoA dehydrogenase / enoyl-CoA hydratase / 3-hydroxybutyryl-CoA epimerase: UYA_10735; 3-hydroxyacyl-CoA dehydrogenase / enoyl-CoA hydratase / 3-hydroxybutyryl-CoA epimerase / enoyl-CoA isomerase: UYA_08205.
3-Hydroxy-5-methylhex-4-enoyl-CoA <=> 5-Methyl-3-oxo-4-hexenoyl-CoA. 3-Hydroxy-5-methylhex-4-enoyl-CoA + NAD+ <=> 5-Methyl-3-oxo-4-hexenoyl-CoA + NADH + H+ (R08094, EC 1.1.1.35). Catalysed by 3-hydroxyacyl-CoA dehydrogenase / enoyl-CoA hydratase / 3-hydroxybutyryl-CoA epimerase: UYA_10735; 3-hydroxyacyl-CoA dehydrogenase / enoyl-CoA hydratase / 3-hydroxybutyryl-CoA epimerase / enoyl-CoA isomerase: UYA_08205.
5-Methyl-3-oxo-4-hexenoyl-CoA <=> 3-Methylcrotonyl-CoA. 5-Methyl-3-oxo-4-hexenoyl-CoA + CoA <=> 3-Methylcrotonyl-CoA + Acetyl-CoA (R08095, EC 2.3.1.16). Catalysed by acetyl-CoA acyltransferase: fadA, UYA_17005.
(S)-4-Hydroxymandelate <=> 4-Hydroxyphenylglyoxylate. (S)-4-Hydroxymandelate + Acceptor <=> 4-Hydroxyphenylglyoxylate + Reduced acceptor (R04160, EC 1.1.99.31). Catalysed by (S)-mandelate dehydrogenase: UYA_00945.
O-Phospho-L-serine <=> 3-Phosphonooxypyruvate. O-Phospho-L-serine + 2-Oxoglutarate <=> 3-Phosphonooxypyruvate + L-Glutamate (R04173, EC 2.6.1.52). Catalysed by phosphoserine aminotransferase: UYA_09885.
2,3,4,5-Tetrahydrodipicolinate <=> (2S,4S)-4-Hydroxy-2,3,4,5-tetrahydrodipicolinate. 2,3,4,5-Tetrahydrodipicolinate + NAD+ + H2O <=> (2S,4S)-4-Hydroxy-2,3,4,5-tetrahydrodipicolinate + NADH + H+ (R04198, EC 1.17.1.8). Catalysed by 4-hydroxy-tetrahydrodipicolinate reductase: UYA_18875.
2,3,4,5-Tetrahydrodipicolinate <=> (2S,4S)-4-Hydroxy-2,3,4,5-tetrahydrodipicolinate. 2,3,4,5-Tetrahydrodipicolinate + NADP+ + H2O <=> (2S,4S)-4-Hydroxy-2,3,4,5-tetrahydrodipicolinate + NADPH + H+ (R04199, EC 1.17.1.8). Catalysed by 4-hydroxy-tetrahydrodipicolinate reductase: UYA_18875.
3-Chloro-cis,cis-muconate <=> Protoanemonin. 3-Chloro-cis,cis-muconate <=> Protoanemonin + Hydrochloric acid + CO2 (R05390, EC 5.5.1.1). Catalysed by muconate cycloisomerase: UYA_20395.
2,3,4,5-Tetrahydrodipicolinate <=> N-Succinyl-2-L-amino-6-oxoheptanedioate. Succinyl-CoA + 2,3,4,5-Tetrahydrodipicolinate + H2O <=> CoA + N-Succinyl-2-L-amino-6-oxoheptanedioate (R04365, EC 2.3.1.117). Catalysed by 2,3,4,5-tetrahydropyridine-2,6-dicarboxylate N-succinyltransferase: UYA_16190.
N-Succinyl-LL-2,6-diaminoheptanedioate <=> N-Succinyl-2-L-amino-6-oxoheptanedioate. N-Succinyl-LL-2,6-diaminoheptanedioate + 2-Oxoglutarate <=> N-Succinyl-2-L-amino-6-oxoheptanedioate + L-Glutamate (R04475, EC 2.6.1.17). Catalysed by N-succinyldiaminopimelate aminotransferase: UYA_16180.
1,1-Dichloro-2,2-bis(4-chlorophenyl)ethylene <=> cis-3-[2,2-Dichloro-1-(4-chlorophenyl)vinyl]-6-chlorocyclohexa-3,5-diene-1,2-diol. 1,1-Dichloro-2,2-bis(4-chlorophenyl)ethylene + NADH + H+ + Oxygen <=> cis-3-[2,2-Dichloro-1-(4-chlorophenyl)vinyl]-6-chlorocyclohexa-3,5-diene-1,2-diol + NAD+ (R05475, EC 1.14.12.-). Catalysed by biphenyl 2,3-dioxygenase subunit alpha: UYA_07100; biphenyl 2,3-dioxygenase ferredoxin component: UYA_07085.
1,1-Dichloro-2-(dihydroxy-4'-chlorophenyl)-2-(4'-chlorophenyl)ethylene <=> 6-Oxo-2-hydroxy-7-(4'-chlorophenyl)-3,8,8-trichloroocta-2E,4E,7E-trienoate. 1,1-Dichloro-2-(dihydroxy-4'-chlorophenyl)-2-(4'-chlorophenyl)ethylene + Oxygen <=> 6-Oxo-2-hydroxy-7-(4'-chlorophenyl)-3,8,8-trichloroocta-2E,4E,7E-trienoate (R05256, EC 1.13.11.-). Catalysed by biphenyl-2,3-diol 1,2-dioxygenase: UYA_07070.
3-Sulfocatechol <=> 2-Hydroxymuconate. 3-Sulfocatechol + Oxygen + H2O <=> 2-Hydroxymuconate + Sulfite (R07795, EC 1.13.11.2). Catalysed by catechol 2,3-dioxygenase: UYA_06705, UYA_06995, UYA_20170.
Ethanol <=> Acetaldehyde. Ethanol + 2 Ferricytochrome c <=> 2 Ferrocytochrome c + Acetaldehyde + 2 H+ (R05198, EC 1.1.2.8). Catalysed by alcohol dehydrogenase (cytochrome c): UYA_14090, UYA_14125.
2-Chloroethanol <=> Chloroacetaldehyde. 2-Chloroethanol + 2 Ferricytochrome c <=> Chloroacetaldehyde + 2 Ferrocytochrome c + 2 H+ (R05285, EC 1.1.2.8). Catalysed by alcohol dehydrogenase (cytochrome c): UYA_14090, UYA_14125.
Chloroacetaldehyde <=> Chloroacetic acid. Chloroacetaldehyde + NAD+ + H2O <=> Chloroacetic acid + NADH + H+ (R05286, EC 1.2.1.3). Catalysed by aldehyde dehydrogenase (NAD+): UYA_14275.
4-Methylmuconolactone <=> 3-Methyl-cis,cis-hexadienedioate (R05300, EC 5.5.1.1). Catalysed by muconate cycloisomerase: UYA_20395.
trans-3-Chloro-2-propene-1-ol <=> trans-3-Chloroallyl aldehyde. trans-3-Chloro-2-propene-1-ol + NAD+ <=> trans-3-Chloroallyl aldehyde + NADH + H+ (R05233, EC 1.1.1.1). Catalysed by S-(hydroxymethyl)glutathione dehydrogenase / alcohol dehydrogenase: UYA_16040; alcohol dehydrogenase, propanol-preferring: UYA_00530.
trans-3-Chloroallyl aldehyde <=> trans-3-Chloroacrylic acid. trans-3-Chloroallyl aldehyde + H2O <=> trans-3-Chloroacrylic acid + 2 H+ (R05237, EC 1.2.1.3). Catalysed by aldehyde dehydrogenase (NAD+): UYA_14275.
cis-3-Chloro-2-propene-1-ol <=> cis-3-Chloroallyl aldehyde. cis-3-Chloro-2-propene-1-ol + NAD+ <=> cis-3-Chloroallyl aldehyde + NADH + H+ (R05234, EC 1.1.1.1). Catalysed by S-(hydroxymethyl)glutathione dehydrogenase / alcohol dehydrogenase: UYA_16040; alcohol dehydrogenase, propanol-preferring: UYA_00530.
cis-3-Chloroallyl aldehyde <=> cis-3-Chloroacrylic acid. cis-3-Chloroallyl aldehyde + H2O <=> cis-3-Chloroacrylic acid + 2 H+ (R05238, EC 1.2.1.3). Catalysed by aldehyde dehydrogenase (NAD+): UYA_14275.
3-Vinylcatechol <=> 2-Hydroxy-6-oxoocta-2,4,7-trienoate. 3-Vinylcatechol + Oxygen <=> 2-Hydroxy-6-oxoocta-2,4,7-trienoate (R05404, EC 1.13.11.2). Catalysed by catechol 2,3-dioxygenase: UYA_06705, UYA_06995, UYA_20170.
2-Hydroxy-6-oxoocta-2,4,7-trienoate <=> 2-Hydroxy-2,4-pentadienoate + Acrylic acid. 2-Hydroxy-6-oxoocta-2,4,7-trienoate + H2O <=> 2-Hydroxy-2,4-pentadienoate + Acrylic acid (R05362, EC 3.7.1.9). Catalysed by 2-hydroxymuconate-semialdehyde hydrolase: UYA_06715, UYA_06985, UYA_20160.
Benzoylacetyl-CoA <=> Benzoyl-CoA. Benzoylacetyl-CoA + CoA <=> Benzoyl-CoA + Acetyl-CoA (R05506, EC 2.3.1.16). Catalysed by acetyl-CoA acyltransferase: fadA, UYA_17005.
4-Chlorocatechol <=> 3-Chloro-cis,cis-muconate. 4-Chlorocatechol + Oxygen <=> 3-Chloro-cis,cis-muconate (R04258, EC 1.13.11.1). Catalysed by catechol 1,2-dioxygenase: UYA_20385.
4-Chlorocatechol <=> 5-Chloro-2-hydroxymuconic semialdehyde. 4-Chlorocatechol + Oxygen <=> 5-Chloro-2-hydroxymuconic semialdehyde (R05406, EC 1.13.11.2). Catalysed by catechol 2,3-dioxygenase: UYA_06705, UYA_06995, UYA_20170.
Lactoyl-CoA <=> (S)-Lactate. Lactoyl-CoA + Acetate <=> (S)-Lactate + Acetyl-CoA (R05508, EC 2.8.3.1). Catalysed by propionate CoA-transferase: UYA_21680.
3-Chlorocatechol <=> 3-Chloro-2-hydroxymuconic semialdehyde. 3-Chlorocatechol + Oxygen <=> 3-Chloro-2-hydroxymuconic semialdehyde (R07827, EC 1.13.11.39). Catalysed by biphenyl-2,3-diol 1,2-dioxygenase: UYA_07070.
Urea-1-carboxylate <=> CO2. Urea-1-carboxylate + H2O <=> 2 CO2 + 2 Ammonia (R00005, EC 3.5.1.54). Catalysed by allophanate hydrolase: UYA_03415.
1-Hydroxy-2-naphthoate <=> Naphthalene-1,2-diol. 1-Hydroxy-2-naphthoate + NADH + H+ + Oxygen <=> Naphthalene-1,2-diol + CO2 + NAD+ + H2O (R05632, EC 1.14.13.1). Catalysed by salicylate hydroxylase: UYA_07000.
(4S,7R)-4-Isopropenyl-7-methyl-2-oxo-oxepanone <=> (3S)-6-Hydroxy-3-isopropenyl-heptanoate. (4S,7R)-4-Isopropenyl-7-methyl-2-oxo-oxepanone + H2O <=> (3S)-6-Hydroxy-3-isopropenyl-heptanoate (R06392, EC 3.1.1.83). Catalysed by epsilon-lactone hydrolase: UYA_14495.
3-Methylsalicylate <=> 2,3-Dihydroxytoluene. 3-Methylsalicylate + Oxygen + NADH + H+ <=> 2,3-Dihydroxytoluene + NAD+ + CO2 + H2O (R06915, EC 1.14.13.1). Catalysed by salicylate hydroxylase: UYA_07000.
1-Hydroxymethylnaphthalene <=> 1-Naphthaldehyde. 1-Hydroxymethylnaphthalene + NAD+ <=> 1-Naphthaldehyde + NADH + H+ (R06917, EC 1.1.1.1). Catalysed by S-(hydroxymethyl)glutathione dehydrogenase / alcohol dehydrogenase: UYA_16040; alcohol dehydrogenase, propanol-preferring: UYA_00530.
(2-Naphthyl)methanol <=> 2-Naphthaldehyde. (2-Naphthyl)methanol + NAD+ <=> 2-Naphthaldehyde + NADH + H+ (R06927, EC 1.1.1.1). Catalysed by S-(hydroxymethyl)glutathione dehydrogenase / alcohol dehydrogenase: UYA_16040; alcohol dehydrogenase, propanol-preferring: UYA_00530.
4-Hydroxymethylsalicylate <=> 4-Hydroxymethylcatechol. 4-Hydroxymethylsalicylate + Oxygen + NADH + H+ <=> 4-Hydroxymethylcatechol + NAD+ + H2O + CO2 (R06936, EC 1.14.13.1). Catalysed by salicylate hydroxylase: UYA_07000.
4-Methylsalicylate <=> 4-Methylcatechol. 4-Methylsalicylate + Oxygen + NADH + H+ <=> 4-Methylcatechol + NAD+ + H2O + CO2 (R06939, EC 1.14.13.1). Catalysed by salicylate hydroxylase: UYA_07000.
2-Phenylacetamide <=> Phenylacetic acid. 2-Phenylacetamide + H2O <=> Phenylacetic acid + Ammonia (R02540, EC 3.5.1.4). Catalysed by amidase: amiE, UYA_08590.
(S)-Mandelate <=> alpha-Oxo-benzeneacetic acid. (S)-Mandelate + FMN <=> alpha-Oxo-benzeneacetic acid + Reduced FMN (R07664, EC 1.1.99.31). Catalysed by (S)-mandelate dehydrogenase: UYA_00945.
Thiobenzamide <=> Thiobenzamide S-oxide. Thiobenzamide + Oxygen + NADPH + H+ <=> Thiobenzamide S-oxide + NADP+ + H2O (R07836, EC 1.14.13.-). Catalysed by monooxygenase: UYA_01775.
Thiobenzamide S-oxide <=> Thiobenzamide S,S-dioxide. Thiobenzamide S-oxide + NADPH + H+ + Oxygen <=> Thiobenzamide S,S-dioxide + NADP+ + H2O (R07837, EC 1.14.13.-). Catalysed by monooxygenase: UYA_01775.
Benzamide <=> Benzoate. Benzamide + H2O <=> Benzoate + Ammonia (R05590, EC 3.5.1.4). Catalysed by amidase: amiE, UYA_08590.
Trinitrotoluene <=> 4-Hydroxylamino-2,6-dinitrotoluene. Trinitrotoluene + 2 NADPH + 2 H+ <=> 4-Hydroxylamino-2,6-dinitrotoluene + 2 NADP+ + H2O (R08014, EC 1.-.-.-). Catalysed by nitroreductase / dihydropteridine reductase: UYA_13620; N-ethylmaleimide reductase: UYA_11970, UYA_20120.
Trinitrotoluene <=> 4-Hydroxylamino-2,6-dinitrotoluene. Trinitrotoluene + 2 NADH + 2 H+ <=> 4-Hydroxylamino-2,6-dinitrotoluene + 2 NAD+ + H2O (R08017, EC 1.-.-.-). Catalysed by nitroreductase / dihydropteridine reductase: UYA_13620; N-ethylmaleimide reductase: UYA_11970, UYA_20120.
Trinitrotoluene <=> 2-Hydroxylamino-4,6-dinitrotoluene. Trinitrotoluene + 2 NADH + 2 H+ <=> 2-Hydroxylamino-4,6-dinitrotoluene + 2 NAD+ + H2O (R08042, EC 1.-.-.-). Catalysed by nitroreductase / dihydropteridine reductase: UYA_13620; N-ethylmaleimide reductase: UYA_11970, UYA_20120.
Nerol <=> cis-Citral. Nerol + NADP+ <=> cis-Citral + NADPH + H+ (R08083, EC 1.1.1.183). Catalysed by alcohol/geraniol dehydrogenase (NADP+): UYA_19590.
Links (R)-(+)-Citronellal and Citronellate. (R)-(+)-Citronellal + NAD+ + H2O <=> Citronellate + NADH + H+ (R08087, EC 1.2.1.-). Catalysed by citronellol/citronellal dehydrogenase: UYA_10265; citronellol/citronellal dehydrogenase: UYA_10240.
Citronellate <=> Citronellyl-CoA. Citronellate + CoA + ATP <=> Citronellyl-CoA + AMP + Diphosphate (R08088, EC 6.2.1.-). Catalysed by citronellyl-CoA synthetase: UYA_10235.
Citronellyl-CoA <=> Geranoyl-CoA. Citronellyl-CoA + Acceptor <=> Geranoyl-CoA + Reduced acceptor (R08089, EC 1.3.99.-). Catalysed by citronellyl-CoA dehydrogenase: UYA_10255.
Links (S)-(-)-Citronellal and Citronellate. (S)-(-)-Citronellal + NAD+ + H2O <=> Citronellate + NADH + H+ (R08096, EC 1.2.1.-). Catalysed by citronellol/citronellal dehydrogenase: UYA_10265; citronellol/citronellal dehydrogenase: UYA_10240.
2-Fluorobenzoate <=> 2-Fluorocyclohexadiene-cis,cis-1,2-diol-1-carboxylate. 2-Fluorobenzoate + NADH + H+ + Oxygen <=> 2-Fluorocyclohexadiene-cis,cis-1,2-diol-1-carboxylate + NAD+ (R08100, EC 1.14.12.10). Catalysed by benzoate/toluate 1,2-dioxygenase subunit alpha: UYA_06680, UYA_20420; benzoate/toluate 1,2-dioxygenase subunit beta: UYA_06685, UYA_20415; benzoate/toluate 1,2-dioxygenase reductase component: UYA_06690, UYA_20410.
2-Fluorobenzoate <=> 6-Fluorocyclohexadiene-cis,cis-1,2-diol-1-carboxylate. 2-Fluorobenzoate + NADH + H+ + Oxygen <=> 6-Fluorocyclohexadiene-cis,cis-1,2-diol-1-carboxylate + NAD+ (R08101, EC 1.14.12.10). Catalysed by benzoate/toluate 1,2-dioxygenase subunit alpha: UYA_06680, UYA_20420; benzoate/toluate 1,2-dioxygenase subunit beta: UYA_06685, UYA_20415; benzoate/toluate 1,2-dioxygenase reductase component: UYA_06690, UYA_20410.
3-Fluorocatechol <=> 2-Fluoro-cis,cis-muconate. 3-Fluorocatechol + Oxygen <=> 2-Fluoro-cis,cis-muconate (R08114, EC 1.13.11.1). Catalysed by catechol 1,2-dioxygenase: UYA_20385.
4-Fluorocatechol <=> 3-Fluoro-cis,cis-muconate. 4-Fluorocatechol + Oxygen <=> 3-Fluoro-cis,cis-muconate (R08115, EC 1.13.11.1). Catalysed by catechol 1,2-dioxygenase: UYA_20385.
3-Fluoro-cis,cis-muconate <=> 4-Fluoromuconolactone (R08116, EC 5.5.1.1). Catalysed by muconate cycloisomerase: UYA_20395.
3-Fluorobenzoate <=> 3-Fluorocyclohexadiene-cis,cis-1,2-diol-1-carboxylate. 3-Fluorobenzoate + NADH + Oxygen + H+ <=> 3-Fluorocyclohexadiene-cis,cis-1,2-diol-1-carboxylate + NAD+ (R08108, EC 1.14.12.10). Catalysed by benzoate/toluate 1,2-dioxygenase subunit alpha: UYA_06680, UYA_20420; benzoate/toluate 1,2-dioxygenase subunit beta: UYA_06685, UYA_20415; benzoate/toluate 1,2-dioxygenase reductase component: UYA_06690, UYA_20410.
3-Fluorocyclohexadiene-cis,cis-1,2-diol-1-carboxylate <=> 3-Fluorocatechol. 3-Fluorocyclohexadiene-cis,cis-1,2-diol-1-carboxylate + NAD+ <=> 3-Fluorocatechol + NADH + CO2 + H+ (R08111, EC 1.3.1.25). Catalysed by dihydroxycyclohexadiene carboxylate dehydrogenase: benD.
3-Fluorobenzoate <=> 5-Fluorocyclohexadiene-cis,cis-1,2-diol-1-carboxylate. 3-Fluorobenzoate + NADH + H+ + Oxygen <=> 5-Fluorocyclohexadiene-cis,cis-1,2-diol-1-carboxylate + NAD+ (R08109, EC 1.14.12.10). Catalysed by benzoate/toluate 1,2-dioxygenase subunit alpha: UYA_06680, UYA_20420; benzoate/toluate 1,2-dioxygenase subunit beta: UYA_06685, UYA_20415; benzoate/toluate 1,2-dioxygenase reductase component: UYA_06690, UYA_20410.
5-Fluorocyclohexadiene-cis,cis-1,2-diol-1-carboxylate <=> 4-Fluorocatechol. 5-Fluorocyclohexadiene-cis,cis-1,2-diol-1-carboxylate + NAD+ <=> 4-Fluorocatechol + NADH + CO2 + H+ (R08112, EC 1.3.1.25). Catalysed by dihydroxycyclohexadiene carboxylate dehydrogenase: benD.
4-Fluorobenzoate <=> 4-Fluorocyclohexadiene-cis,cis-1,2-diol-1-carboxylate. 4-Fluorobenzoate + NADH + H+ + Oxygen <=> 4-Fluorocyclohexadiene-cis,cis-1,2-diol-1-carboxylate + NAD+ (R08110, EC 1.14.12.10). Catalysed by benzoate/toluate 1,2-dioxygenase subunit alpha: UYA_06680, UYA_20420; benzoate/toluate 1,2-dioxygenase subunit beta: UYA_06685, UYA_20415; benzoate/toluate 1,2-dioxygenase reductase component: UYA_06690, UYA_20410.
4-Fluorocyclohexadiene-cis,cis-1,2-diol-1-carboxylate <=> 4-Fluorocatechol. 4-Fluorocyclohexadiene-cis,cis-1,2-diol-1-carboxylate + NAD+ <=> 4-Fluorocatechol + NADH + CO2 + H+ (R08113, EC 1.3.1.25). Catalysed by dihydroxycyclohexadiene carboxylate dehydrogenase: benD.
Tetrachlorocatechol <=> Tetrachloro-cis,cis-muconate. Tetrachlorocatechol + Oxygen <=> Tetrachloro-cis,cis-muconate (R09134, EC 1.13.11.1). Catalysed by catechol 1,2-dioxygenase: UYA_20385.
Links beta-Citronellol and (R)-(+)-Citronellal. beta-Citronellol + NAD+ <=> (R)-(+)-Citronellal + NADH + H+ (R10125, EC 1.1.1.-). Catalysed by citronellol/citronellal dehydrogenase: UYA_10265; citronellol/citronellal dehydrogenase: UYA_10240.
Links (-)-Citronellol and (S)-(-)-Citronellal. (-)-Citronellol + NAD+ <=> (S)-(-)-Citronellal + NADH + H+ (R10126, EC 1.1.1.-). Catalysed by citronellol/citronellal dehydrogenase: UYA_10265; citronellol/citronellal dehydrogenase: UYA_10240.
2-Furoate <=> 2-Furoyl-CoA. ATP + 2-Furoate + CoA <=> AMP + Diphosphate + 2-Furoyl-CoA (R02986, EC 6.2.1.31). Catalysed by 2-furoate---CoA ligase: UYA_10525.
2-Furoyl-CoA <=> S-(5-Hydroxy-2-furoyl)-CoA. 2-Furoyl-CoA + Acceptor + H2O <=> S-(5-Hydroxy-2-furoyl)-CoA + Reduced acceptor (R02987, EC 1.3.99.8). Catalysed by 2-furoyl-CoA dehydrogenase large subunit: UYA_10540; 2-furoyl-CoA dehydrogenase FAD binding subunit: UYA_10535; 2-furoyl-CoA dehydrogenase 2Fe-2S iron sulfur subunit: UYA_10530.
2-Oxoglutaryl-CoA <=> 2-Oxoglutarate. 2-Oxoglutaryl-CoA + H2O <=> 2-Oxoglutarate + CoA (R10210). Catalysed by 2-oxoglutaroyl-CoA hydrolase: UYA_10520.
3,24-Dioxocholest-4-en-26-oyl-CoA <=> 3-Oxochol-4-en-24-oyl-CoA. 3,24-Dioxocholest-4-en-26-oyl-CoA + CoA <=> 3-Oxochol-4-en-24-oyl-CoA + Propanoyl-CoA (R13467, EC 2.3.1.16). Catalysed by acetyl-CoA acyltransferase: fadA, UYA_17005.
3,22-Dioxochol-4-en-24-oyl-CoA <=> 3-Oxopregnene-20-carboxyl-CoA. 3,22-Dioxochol-4-en-24-oyl-CoA + CoA <=> 3-Oxopregnene-20-carboxyl-CoA + Acetyl-CoA (R13471, EC 2.3.1.16). Catalysed by acetyl-CoA acyltransferase: fadA, UYA_17005.
3-[(3aS,4S,5R,7aS)-5-Hydroxy-7a-methyl-1-oxooctahydro-1H-inden-4-yl]-3-oxopropanoyl-CoA <=> (3aS,4S,5R,7aS)-5-Hydroxy-7a-methyl-1-oxooctahydro-1H-indene-4-carboxyl-CoA + Acetyl-CoA. 3-[(3aS,4S,5R,7aS)-5-Hydroxy-7a-methyl-1-oxooctahydro-1H-inden-4-yl]-3-oxopropanoyl-CoA + CoA <=> (3aS,4S,5R,7aS)-5-Hydroxy-7a-methyl-1-oxooctahydro-1H-indene-4-carboxyl-CoA + Acetyl-CoA (R13479, EC 2.3.1.16). Catalysed by acetyl-CoA acyltransferase: fadA, UYA_17005.
9-Carboxy-6-methyl-3,7-dioxononanoyl-CoA <=> 7-Carboxy-4-methyl-5-oxoheptanoyl-CoA. 9-Carboxy-6-methyl-3,7-dioxononanoyl-CoA + CoA <=> 7-Carboxy-4-methyl-5-oxoheptanoyl-CoA + Acetyl-CoA (R13483, EC 2.3.1.16). Catalysed by acetyl-CoA acyltransferase: fadA, UYA_17005.
Guanidine <=> Carboxyguanidine. ATP + Guanidine + HCO3- <=> ADP + Orthophosphate + Carboxyguanidine (R13626, EC 6.3.4.26). Catalysed by urea/guanidine carboxylase: UYA_07140.
Carboxyguanidine <=> Urea-1-carboxylate. Carboxyguanidine + H2O <=> Urea-1-carboxylate + Ammonia (R13628, EC 3.5.1.140). Catalysed by carboxyguanidine deiminase: UYA_07150; carboxyguanidine deiminase: UYA_07145.

Other genes on the map:
UYA_15740: alpha-methylacyl-CoA racemase [K01796; EC 5.1.99.4]
UYA_18075: ferredoxin, 2Fe-2S type, ISC system [K04755]

Name of this pathway: Microbial metabolism in diverse environments - Ectopseudomonas alcaliphila
KEGG pathway pall01120

Modules complete in this genome:
Pentose phosphate pathway, non-oxidative phase, fructose-6P => ribose-5P (M00007)
Entner-Doudoroff pathway, glucose-6P => glyceraldehyde-3P + pyruvate (M00008)
Assimilatory sulfate reduction, sulfate => H2S (M00176)
Benzene degradation, benzene => catechol (M00548)
Assimilatory nitrate reduction, nitrate => ammonia (M00531)
Benzoate degradation, benzoate => catechol / methylbenzoate => methylcatechol (M00551)
Catechol ortho-cleavage, catechol => 3-oxoadipate (M00568)
Catechol meta-cleavage, catechol => acetyl-CoA / 4-methylcatechol => propanoyl-CoA (M00569)
Phosphate acetyltransferase-acetate kinase pathway, acetyl-CoA => acetate (M00579)
Ectoine degradation, ectoine => aspartate (M00919)
Methylcitrate cycle (M00982)
